AGORA2 Salmonella enterica subsp enterica serovar Newport str CVM 33953: Tyrosine metabolism
Organism: Salmonella enterica subsp enterica serovar Newport str CVM 33953
23 reactions and 35 genes.

1. 3, 4-Dihydroxyphenylethyleneglycol:NAD+ Oxidoreductase (34DHOXPEGOX), EC 1.1.1.1
   3,4-Dihydroxymandelaldehyde + proton + Nicotinamide adenine dinucleotide - reduced <=> 3,4-Dihydroxyphenylethyleneglycol + Nicotinamide adenine dinucleotide  (cytosol)
   Genes: SEEN953_RS33065 or WP_000152557.1 or WP_000864928.1 or SEEN953_RS24710 or SEEN953_RS41120 or SEEN953_RS42000
   Rhea 31150; KEGG R04880; MetaNetX MNXR94833

2. 3-Hydroxyphenylacetate,NADH:oxygen oxidoreductase (3-hydroxylating) (3HPHACOX), EC 1.14.13.3
   3-Hydroxyphenylacetate + proton + Nicotinamide adenine dinucleotide - reduced + O2 => (3,4-dihydroxyphenyl)acetate + Water + Nicotinamide adenine dinucleotide  (cytosol)
   Genes: SEEN953_RS38765
   MetaNetX MNXR15304

3. 3,4-dihydroxyphenylacetate 2,3-dioxygenase (DHPDO), EC 1.13.11.15
   (3,4-dihydroxyphenyl)acetate + O2 => 5-Carboxymethyl-2-hydroxymuconate semialdehyde + proton  (cytosol)
   Genes: (WP_000516978.1 or SEEN953_RS38785) or (WP_000516978.1 or SEEN953_RS38785)
   MetaNetX MNXR56777

4. 4 carboxy 2 hydroxymuconate 6 semialdehyde dehydrogenase (4C2HM6SADH), EC 1.1.1.312
   5-Carboxymethyl-2-hydroxymuconate semialdehyde + Water + Nicotinamide adenine dinucleotide => 5-Carboxymethyl-2-hydroxymuconate + 2 proton + Nicotinamide adenine dinucleotide - reduced  (cytosol)
   Genes: WP_000723524.1 or SEEN953_RS38780
   MetaNetX MNXR56603

5. 5 carboxymethyl 2 hydroxymuconate delta isomerase (5CM2HMUDI), EC 5.3.3.10
   5-Carboxymethyl-2-hydroxymuconate <=> 5-Carboxy-2-oxohept-3-enedioate  (cytosol)
   Genes: SEEN953_RS38790
   MetaNetX MNXR81415

6. 5 carboxy 2 oxohept 3 enedioate decarboxylation (5C2O3EDDC), EC 4.1.1.68
   5-Carboxy-2-oxohept-3-enedioate + proton => 2-Hydroxyhepta-2-4-dienedioate + Carbon dioxide  (cytosol)
   Genes: SEEN953_RS38775
   MetaNetX MNXR85217

7. 2-hydroxyhepta-2,4-diene-1,7-dioate isomerase (HHDDI), EC 4.1.1.68
   2-Hydroxyhepta-2-4-dienedioate <=> 2-Oxohept-3-ene-1,7-dioate  (cytosol)
   Genes: SEEN953_RS38775 or WP_000679216.1
   MetaNetX MNXR85184

8. 2-oxo-hept-3-ene-1,7-dioate hydratase (OHEDH), EC 4.2.1.-
   2-Oxohept-3-ene-1,7-dioate + Water => 2,4-Dihydroxyhept-2-enedioate  (cytosol)
   Genes: SEEN953_RS38795 or WP_000884795.1
   MetaNetX MNXR83522

9. 2,4-dihydroxyhept-2-ene-1,7-dioic acid aldolase (DHEDAA), EC 4.1.2.52
   2,4-Dihydroxyhept-2-enedioate => Pyruvate + Succinic semialdehyde  (cytosol)
   Genes: SEEN953_RS38800
   MetaNetX MNXR59271

10. 4- (2-Aminoethyl)-1, 2-Benzenediol:Oxygen Oxidoreductase (Deaminating) (Flavin-Containing) (42A12BOOX), EC 1.4.3.21, 1.4.3.4, 1.4.9.2, 1.4.99.4
   Dopamine + Water + O2 => 3,4-Dihydroxyphenylacetaldehyde + Hydrogen peroxide + Ammonium  (cytosol)
   Genes: WP_001094307.1
   Rhea 27949; KEGG R04300; MetaNetX MNXR94989

11. Gentisate:oxygen 1,2-oxidoreductase (decyclizing) (GNSTOR)
   2,5-dihydroxybenzoate + O2 <=> proton + Maleylpyruvate  (cytosol)
   Genes: WP_001289857.1 or SEEN953_RS34065

12. 3-Maleylpyruvate cis-trans-isomerase (MPTI)
   Maleylpyruvate <=> 3-Fumarylpyruvate  (cytosol)
   Genes: WP_000861341.1 or WP_000969435.1

13. Arogenate dehydrogenase (NAD+) (L_AROND), EC 1.3.1.43
   L-Arogenate + Nicotinamide adenine dinucleotide <=> Carbon dioxide + Nicotinamide adenine dinucleotide - reduced + L-tyrosine  (cytosol)
   Genes: 789645.3.1026_10_23.peg
   MetaNetX MNXR7251

14. 2-iminoacetate synthase (2IMZS)
   S-Adenosyl-L-methionine + Nicotinamide adenine dinucleotide phosphate - reduced + L-tyrosine <=> 5-Deoxyadenosine + proton + Iminoglycine + L-methionine + Nicotinamide adenine dinucleotide phosphate + p-Cresol  (cytosol)
   Genes: 789645.3.177.peg

15. Tyrosine Transaminase (TYRTA), EC 2.6.1.1, 2.6.1.5, 2.6.1.57, 2.6.1.9
   2-Oxoglutarate + L-tyrosine <=> 3-(4-hydroxyphenyl)pyruvate + L-glutamate  (cytosol)
   Genes: 789645.3.1091_21.peg or 789645.3.2171_20.peg or 789645.3.3538_21.peg or 789645.3.3579_21.peg or 789645.3.4045_16.peg or 789645.3.4322_21.peg
   KEGG R00734; MetaNetX MNXR105000

16. 4-Hydroxyphenylpyruvate:oxygen oxidoreductase (decarboxylating) (34HPPORdc)
   2 3-(4-hydroxyphenyl)pyruvate + O2 => 2 4-hydroxyphenylacetate + 2 Carbon dioxide  (cytosol)
   Genes: WP_000815309.1

17. 4-hydroxyphenylacetate,nadh[c]:oxygen oxidoreductase (3-hydroxylating) (4HP34DHPD), EC 1.14.13.3
   4-hydroxyphenylacetate + proton + Nicotinamide adenine dinucleotide - reduced + O2 => (3,4-dihydroxyphenyl)acetate + Water + Nicotinamide adenine dinucleotide  (cytosol)
   Genes: SEEN953_RS38765
   MetaNetX MNXR72011

18. Methylamine Oxidase (MAOX), EC 1.4.3.6
   Water + methylammonium + O2 => formaldehyde + Hydrogen peroxide + Ammonium  (cytosol)
   Genes: WP_001094307.1
   MetaNetX MNXR101406

19. prephenate dehydrogenase (PPND), EC 1.3.1.12
   Nicotinamide adenine dinucleotide + Prephenate => 3-(4-hydroxyphenyl)pyruvate + Carbon dioxide + Nicotinamide adenine dinucleotide - reduced  (cytosol)
   Genes: 789645.3.1026_10_23.peg
   MetaNetX MNXR4402

20. PrephenateNADP+ oxidoreductase(decarboxylating) (PPND2), EC 1.3.1.13
   Nicotinamide adenine dinucleotide phosphate + Prephenate => 3-(4-hydroxyphenyl)pyruvate + Carbon dioxide + Nicotinamide adenine dinucleotide phosphate - reduced  (cytosol)
   Genes: SEEN953_RS29315
   MetaNetX MNXR4403

21. ATP:[protein]-L-tyrosine O-phosphotransferase (receptor-type) (PTPT)
   ATP + proton + Protein tyrosine <=> Protein Tyrosine Phosphate + ADP  (cytosol)
   Genes: WP_001145341.1 or WP_031606929.1

22. Catechol O-Methyltransferase (RE2124C), EC 2.1.1.6
   S-Adenosyl-L-methionine + Tyramine => N-methyltyraminium + S-Adenosyl-L-homocysteine + proton  (cytosol)
   Genes: SEEN953_RS34825
   MetaNetX MNXR7608

23. Tyramine:Oxygen Oxidoreductase (Deaminating) (Flavin-Containing) (Cytosol) (TYROXDAc), EC 1.4.3.21, 1.4.3.4, 1.4.9.2, 1.4.99.4
   Water + O2 + Tyramine => (4-hydroxyphenyl)acetaldehyde + Hydrogen peroxide + Ammonium  (cytosol)
   Genes: WP_001094307.1
   KEGG R02382; MetaNetX MNXR104996